Steroid degradation in Brucella suis (strain ATCC 23445 / NCTC 10510)
Subsystem of Path2Models BMID000000141542, a genome-scale metabolic model of Brucella suis (strain ATCC 23445 / NCTC 10510). It holds 6 reactions.
The model assigns no subsystems; reactions are grouped by the KEGG pathway of their KEGG reaction, so a group may be only a fragment of its pathway. Arrows are two-way because the pipeline did not curate directions.

1. 4,5:9,10-diseco-3-hydroxy-5,9,17-trioxoandrosta-1(10),2-diene-4-oate hydrolase ( (2Z,4Z)-2-hydroxyhexa-2,4-dienoate-forming), EC 3.7.1.17
   H2O + 3-Hydroxy-5,9,17-trioxo-4,5:9,10-disecoandrosta-1(10),2-dien-4-oate <=> H(+) + 2-Hydroxy-cis-hex-2,4-dienoate + 9,17-dioxo-1,2,3,4,10,19-hexanorandrostan-5-oate  (intracellular)

2. 3,4-Dihydroxy-9,10-secoandrosta-1,3,5(10)-triene-9,17-dione:oxygen 4,5-oxidoreductase (decyclizing), EC 1.13.11.25
   H(+) + 3-Hydroxy-5,9,17-trioxo-4,5:9,10-disecoandrosta-1(10),2-dien-4-oate <=> 3,4-dihydroxy-9,10-secoandrosta-1,3,5(10)-triene-9,17-dione + dioxygen  (intracellular)

3. 3-hydroxy-9,10-secoandrosta-1,3,5(10)-triene-9,17-dione,FMNH2:oxygen oxidoreductase, EC 1.14.14.12
   H(+) + H2O + 3,4-dihydroxy-9,10-secoandrosta-1,3,5(10)-triene-9,17-dione + flavin mononucleotide <=> FMNH2 + dioxygen + 3-hydroxy-9,10-secoandrosta-1,3,5(10)-triene-9,17-dione  (intracellular)

4. R09885
   3-hydroxy-9,10-secoandrosta-1,3,5(10)-triene-9,17-dione <=> 9alpha-hydroxyandrosta-1,4-diene-3,17-dione  (intracellular)

5. androsta-1,4-diene-3,17-dione,NADH:oxygen oxidoreductase (9alpha-hydroxylating), EC 1.14.13.142
   H2O + 9alpha-hydroxyandrosta-1,4-diene-3,17-dione + NAD(+) <=> H(+) + NADH(2-) + androsta-1,4-diene-3,17-dione + dioxygen  (intracellular)

6. androstenedione:acceptor Delta1-oxidoreductase, EC 1.3.99.4
   androstenedione + an oxidized electron acceptor <=> AH2 + androsta-1,4-diene-3,17-dione  (intracellular)